Benzoxazinoid biosynthesis in Cyclobacterium marinum (strain ATCC 25205 / DSM 745)
Subsystem of Path2Models BMID000000140489, a genome-scale metabolic model of Cyclobacterium marinum (strain ATCC 25205 / DSM 745). It holds 1 reaction and 4 genes.
The model assigns no subsystems; reactions are grouped by the KEGG pathway of their KEGG reaction, so a group may be only a fragment of its pathway. Arrows are two-way because the pipeline did not curate directions.

1. (1S,2R)-1-C-(indol-3-yl)glycerol 3-phosphate D-glyceraldehyde-3-phosphate-lyase, EC 4.1.2.8, 4.2.1.20
   indole + D-glyceraldehyde 3-phosphate <=> (1S,2R)-1-C-(indol-3-yl)glycerol 3-phosphate(2-)  (intracellular)
   Genes: Cycma_3113 or MetaCyc_GHDK_944_MONOMER or MetaCyc_GHDK_3152_MONOMER or MetaCyc_GHDK_3153_MONOMER
   KEGG R02340

Genes: Cycma_3113, MetaCyc_GHDK_944_MONOMER, MetaCyc_GHDK_3152_MONOMER, MetaCyc_GHDK_3153_MONOMER